Pyrimidine catabolism in Streptococcus agalactiae CCUG 44050
Subsystem of AGORA2 Streptococcus agalactiae CCUG 44050, a genome-scale metabolic model of Streptococcus agalactiae CCUG 44050, version 2.01. It holds 12 reactions and 13 genes.

- 2-Deoxy-5-hydroxymethylcytidine-5-diphosphate + ATP ⇌ 2-Deoxy-5-hydroxymethylcytidine-5-triphosphate + ADP in the cytosol. ATP:2-deoxy-5-hydroxymethylcytidine-5-diphosphate phosphotransferase, encoded by WP_000438314.1.
- dCMP + H2O + H+ → dUMP + Ammonium in the cytosol. dCMP deaminase irreversible, encoded by SAG0068_RS111910.
- dUMP + H2O → Deoxyuridine + phosphate in the cytosol. 5-Nucleotidase (dUMP) (EC 3.1.3.5, 3.1.3.89), encoded by SAG0068_RS115450.
- dCTP + 2 H2O → dUMP + Ammonium + Diphosphate in the cytosol. dCTP aminohydrolase (dUMP-forming), encoded by SAG0068_RS120605 or WP_000526762.1.
- dUTP + H2O → dUMP + H+ + Diphosphate in the cytosol. DUTP Diphosphatase (EC 3.6.1.-, 3.6.1.23, 3.6.1.9), encoded by (SAG0068_RS119260 or WP_000049186.1) or (SAG0068_RS119625 or WP_000905327.1).
- H2O + UMP → phosphate + Uridine in the cytosol. 5-Nucleotidase (UMP) (EC 3.1.3.5), encoded by SAG0068_RS115450.
- phosphate + Uridine ⇌ alpha-D-Ribose 1-phosphate + uracil in the cytosol. Pyrimidine-Nucleoside Phosphorylase (Uracil) (EC 2.4.2.2, 2.4.2.3), encoded by SAG0068_RS119805 or udp [WP_001182060.1] or SAG0068_RS120025.
- dCMP + H2O → Deoxycytidine + phosphate in the cytosol. 5-Nucleotidase (dCMP) (EC 3.1.3.5, 3.1.3.89), encoded by SAG0068_RS115450.
- Deoxycytidine + H2O + H+ → Deoxyuridine + Ammonium in the cytosol. Deoxycytidine Deaminase (EC 3.5.4.5), encoded by (WP_000526762.1 or SAG0068_RS120605) or SAG0068_RS117925.
- CMP + H2O → Cytidine + phosphate in the cytosol. 5-Nucleotidase (CMP) (EC 3.1.3.5, 3.1.3.91), encoded by SAG0068_RS115450.
- Cytidine + H2O + H+ → Ammonium + Uridine in the cytosol. Cytidine Deaminase (EC 3.5.4.5), encoded by (SAG0068_RS120605 or WP_000526762.1) or SAG0068_RS117925.
- dTMP + H2O → phosphate + Thymidine in the cytosol. 5-Nucleotidase (dTMP) (EC 3.1.3.35, 3.1.3.5, 3.1.3.89), encoded by SAG0068_RS115450.